Cardiolipin Biosynthesis CL(22:5(7Z,10Z,13Z,16Z,19Z)/14:0/20:3(11Z,14Z,17Z)/20:5(5Z,8Z,11Z,14Z,17Z)) (SMP0673695)

Organism: Rattus norvegicus
Category: Metabolite Pathway / Metabolic

Description:
Cardiolipin (CL) is an important component of the inner mitochondrial membrane where it constitutes about 20% of the total lipid composition. It is essential for the optimal function of numerous enzymes that are involved in mitochondrial energy metabolism (Wikipedia). Cardiolipin biosynthesis occurs mainly in the mitochondria, but there also exists an alternative synthesis route for CDP-diacylglycerol that takes place in the endoplasmic reticulum. This second route may supplement this pathway. All membrane-localized enzymes are coloured dark green in the image. First, dihydroxyacetone phosphate (or glycerone phosphate) from glycolysis is used by the cytosolic enzyme glycerol-3-phosphate dehydrogenase [NAD(+)] to synthesize sn-glycerol 3-phosphate. Second, the mitochondrial outer membrane enzyme glycerol-3-phosphate acyltransferase esterifies an acyl-group to the sn-1 position of sn-glycerol 3-phosphate to form 1-acyl-sn-glycerol 3-phosphate (lysophosphatidic acid or LPA). Third, the enzyme 1-acyl-sn-glycerol-3-phosphate acyltransferase converts LPA into phosphatidic acid (PA or 1,2-diacyl-sn-glycerol 3-phosphate) by esterifying an acyl-group to the sn-2 position of the glycerol backbone. PA is then transferred to the inner mitochondrial membrane to continue cardiolipin synthesis. Fourth, magnesium-dependent phosphatidate cytidylyltransferase catalyzes the conversion of PA into CDP-diacylglycerol. Fifth, CDP-diacylglycerol--glycerol-3-phosphate 3-phosphatidyltransferase synthesizes phosphatidylglycerophosphate (PGP). Sixth, phosphatidylglycerophosphatase and protein-tyrosine phosphatase dephosphorylates PGP to form phosphatidylglycerol (PG). Last, cardiolipin synthase catalyzes the synthesis of cardiolipin by transferring a phosphatidyl group from a second CDP-diacylglycerol to PG. It requires a divalent metal cation cofactor.

References:
PMID 15057822, PMID 22673903, PMID 15489334, PMID 15632090